359787.11 (emmamglass/PATHGENN): Pantothenate and CoA biosynthesis
Organism: Staphylococcus aureus subsp. aureus JH1
13 reactions and 14 genes.
The model file names no subsystems; reactions are grouped by the subsystem or pathway that their identifiers have in BiGG, VMH, KEGG or MetaCyc, so a group may be only a fragment of its pathway.
Identifiers like sau:SA1859 are KEGG genes, often of other species, which seem to stand in for this genome's matching genes.

1. Acetolactate Synthase, EC 2.2.1.6
   2 Pyruvate + H+ -> ALCTT + CO2  (cytosol)
   Genes: sau:SA1859 or sau:SA1860 or sau:SA2008

2. 2,3-Dihydroxy-3-Methylbutanoate:Nadp+ Oxidoreductase (Isomerizing), EC 1.1.1.86
   NADPH + H+ + ALCTT <-> NADP + 2,3-Dihydroxy-isovalerate  (cytosol)
   Genes: sau:SA1861

3. 2,3-Dihydroxy-3-methylbutanoate hydro-lyase, EC 4.2.1.9
   2,3-Dihydroxy-isovalerate -> H2O + 3-Methyl-2-oxobutanoate  (cytosol)
   Genes: sau:SA1858

4. 3-CH3-2-OXOBUTANOATE-OH-CH3-XFER-RXN, EC 2.1.2.11
   H2O + 3-Methyl-2-oxobutanoate + 5-10-Methylenetetrahydrofolate <-> 2-Dehydropantoate + Tetrahydrofolate  (cytosol)
   Genes: sau:SA2392

5. (R)-Pantoate:NADP+ 2-oxidoreductase, EC 1.1.1.169
   Pantoate + NADP <-> NADPH + H+ + 2-Dehydropantoate  (cytosol)
   Genes: sau:SA2393 or sah:SaurJH1_2518

6. CoA:apo-[acyl-carrier-protein] pantetheinephosphotransferase, EC 2.7.8.-, 2.7.8.7
   apo-ACP + CoA <-> ACP + Adenosine 3-5-bisphosphate  (cytosol)
   Genes: sau:SA1875 or scar:DWB96_00655

7. ATP:pantothenate 4'-phosphotransferase, EC 2.7.1.33, 2.7.1.34
   Pantetheine + ATP <-> Phosphopantetheine + ADP + H+  (cytosol)
   Genes: sah:SaurJH1_2204

8. Pantetheine-Phosphate Adenylyltransferase, EC 2.7.7.3
   Phosphopantetheine + ATP -> Dephospho-CoA + PPi  (cytosol)
   Genes: sau:SA0973

9. Dephospho-Coa Kinase, EC 2.7.1.24
   ATP + Dephospho-CoA -> ADP + CoA + H+  (cytosol)
   Genes: sah:SaurJH1_1779

10. ATP:pantothenate 4'-phosphotransferase, EC 2.7.1.33
   PAN + ATP <-> ADP + H+ + 4-phosphopantothenate  (cytosol)
   Genes: sah:SaurJH1_2204

11. (R)-4'-Phosphopantothenate:L-Cysteine Ligase, EC 6.3.2.5
   4-phosphopantothenate + CTP + L-Cysteine -> CMP + PPi + 2 H+ + (R)-4'-Phosphopantothenoyl-L-cysteine  (cytosol)
   Genes: sau:SA1054

12. N-[(R)-4'-Phosphopantothenoyl]-L-cysteine carboxy-lyase, EC 4.1.1.36
   (R)-4'-Phosphopantothenoyl-L-cysteine + H+ -> CO2 + Phosphopantetheine  (cytosol)
   Genes: sau:SA1054

13. ATP:pantothenate 4'-phosphotransferase, EC 2.7.1.33
   N-Pantothenoylcysteine + ATP <-> ADP + H+ + (R)-4'-Phosphopantothenoyl-L-cysteine  (cytosol)
   Genes: sah:SaurJH1_2204

Genes: sau:SA1859, sau:SA1860, sau:SA2008, sau:SA0973, sau:SA1054, sau:SA2392, sau:SA2393, sah:SaurJH1_2518, sau:SA1875, scar:DWB96_00655, sau:SA1858, sah:SaurJH1_1779, sah:SaurJH1_2204, sau:SA1861